A KEGG organism pathway
Organism: Curtobacterium sp. MR_MD2014 (Prokaryotes > Bacteria > Actinomycetota > Curtobacterium)
Projected from a reference pathway through KEGG orthologs, so not all of it need apply to this organism.

[Reaction sequence 1]
1) D-Ribulose 5-phosphate + Formaldehyde <=> D-arabino-Hex-3-ulose 6-phosphate (R05338, EC 4.1.2.43). Catalysed by 3-hexulose-6-phosphate synthase: NI26_12475.
2) D-arabino-Hex-3-ulose 6-phosphate <=> D-Fructose 6-phosphate (R05339, EC 5.3.1.27). Catalysed by 6-phospho-3-hexuloisomerase: NI26_12480.
3) D-Fructose 6-phosphate => D-Fructose 1,6-bisphosphate. ATP + D-Fructose 6-phosphate <=> ADP + D-Fructose 1,6-bisphosphate (R00756, EC 2.7.1.11). Catalysed by ATP-dependent phosphofructokinase / diphosphate-dependent phosphofructokinase: NI26_00535.
4) D-Fructose 1,6-bisphosphate <=> D-Glyceraldehyde 3-phosphate. D-Fructose 1,6-bisphosphate <=> Glycerone phosphate + D-Glyceraldehyde 3-phosphate (R01068, EC 4.1.2.13). Catalysed by fructose-bisphosphate aldolase, class II: NI26_03935.

[Reaction sequence 2]
1) 3-Phospho-D-glycerate => 3-Phosphonooxypyruvate. 3-Phospho-D-glycerate + NAD+ <=> 3-Phosphonooxypyruvate + NADH + H+ (R01513, EC 1.1.1.95). Catalysed by D-3-phosphoglycerate dehydrogenase / 2-oxoglutarate reductase: NI26_10010.
2) 3-Phosphonooxypyruvate => O-Phospho-L-serine. O-Phospho-L-serine + 2-Oxoglutarate <=> 3-Phosphonooxypyruvate + L-Glutamate (R04173, EC 2.6.1.52). Catalysed by phosphoserine aminotransferase: NI26_14010.
3) O-Phospho-L-serine => L-Serine. O-Phospho-L-serine + H2O <=> L-Serine + Orthophosphate (R00582, EC 3.1.3.3). Catalysed by phosphoserine phosphatase: NI26_08410.

[Further reactions]
  Glycine => L-Serine. 5,10-Methylenetetrahydrofolate + Glycine + H2O <=> Tetrahydrofolate + L-Serine (R00945, EC 2.1.2.1). Catalysed by glycine hydroxymethyltransferase: NI26_14370.
  2-Phospho-D-glycerate <=> Phosphoenolpyruvate. 2-Phospho-D-glycerate <=> Phosphoenolpyruvate + H2O (R00658, EC 4.2.1.11). Catalysed by enolase 1/2/3: eno (NI26_03785).
  Phosphoenolpyruvate => Oxaloacetate. Orthophosphate + Oxaloacetate <=> H2O + Phosphoenolpyruvate + CO2 (R00345, EC 4.1.1.31). Catalysed by phosphoenolpyruvate carboxylase: NI26_07080.
  Acetate <=> Acetyl phosphate. ATP + Acetate <=> ADP + Acetyl phosphate (R00315, EC 2.7.2.1). Catalysed by acetate kinase: NI26_10840.
  Acetyl phosphate <=> Acetyl-CoA. Acetyl-CoA + Orthophosphate <=> CoA + Acetyl phosphate (R00230, EC 2.3.1.8). Catalysed by phosphate acetyltransferase: NI26_10845.
  Acetate <=> Acetyl-CoA. ATP + Acetate + CoA <=> AMP + Diphosphate + Acetyl-CoA (R00235, EC 6.2.1.1). Catalysed by acetyl-CoA synthetase: NI26_10735.
  D-Fructose 1,6-bisphosphate => D-Fructose 6-phosphate. D-Fructose 1,6-bisphosphate + H2O <=> D-Fructose 6-phosphate + Orthophosphate (R00762, EC 3.1.3.11). Catalysed by fructose-1,6-bisphosphatase II: glpX (NI26_03940).
  L-Serine => 5,10-Methylenetetrahydromethanopterin. L-Serine + 5,6,7,8-Tetrahydromethanopterin <=> 5,10-Methylenetetrahydromethanopterin + Glycine + H2O (R09099, EC 2.1.2.1). Catalysed by glycine hydroxymethyltransferase: NI26_14370.
  2-Phospho-D-glycerate <=> 3-Phospho-D-glycerate (R01518, EC 5.4.2.11). Catalysed by 2,3-bisphosphoglycerate-dependent phosphoglycerate mutase: NI26_14190.
  Formaldehyde => Formate. Formaldehyde + NAD+ + H2O <=> Formate + NADH + H+ (R00604, EC 1.2.1.46). Catalysed by glutathione-independent formaldehyde dehydrogenase: NI26_12805.

This pathway is Methane metabolism - Curtobacterium sp. MR_MD2014.
KEGG pathway cum00680
Class: Metabolism > Energy metabolism

[Modules complete in this genome]
  Serine biosynthesis, glycerate-3P => serine (M00020)
  Formaldehyde assimilation, ribulose monophosphate pathway (M00345)
